One subsystem of EMBL GEMs Vibrio campbellii ATCC BAA 1116 ATCC BAA 1116 BB120, a genome-scale metabolic model of Vibrio campbellii ATCC BAA 1116 ATCC BAA 1116 BB120: 58 reactions and 31 genes.
The model file names no subsystems; reactions are grouped by the subsystem or pathway that their identifiers have in BiGG, VMH, KEGG or MetaCyc, so a group may be only a fragment of its pathway.

- Butanoyl-CoA + FAD <=> Crotonoyl-CoA + FADH2 in the cytosol. Acyl-CoA dehydrogenase (butanoyl-CoA) (EC 1.3.99.3), encoded by WP_012128249.1 or WP_012128673.1 or WP_012129134.1.
- (S)-3-Hydroxybutanoyl-CoA <=> Crotonoyl-CoA + H2O in the cytosol. 3-hydroxyacyl-CoA dehydratase (3-hydroxybutanoyl-CoA) (EC 4.2.1.55), encoded by WP_012126677.1 or WP_012128616.1 or WP_012129135.1.
- FAD + Hexanoyl-CoA (n-C6:0CoA) <=> FADH2 + Trans-Hex-2-enoyl-CoA in the cytosol. Acyl-CoA dehydrogenase (hexanoyl-CoA) (EC 1.3.99.3), encoded by WP_012128249.1 or WP_012128673.1 or WP_012129134.1.
- (S)-3-Hydroxyhexanoyl-CoA <=> H2O + Trans-Hex-2-enoyl-CoA in the cytosol. 3-hydroxyacyl-CoA dehydratase (3-hydroxyhexanoyl-CoA) (EC 4.2.1.74), encoded by WP_012126677.1 or WP_012128616.1 or WP_012129135.1.
- FAD + Octanoyl-CoA (n-C8:0CoA) <=> FADH2 + Trans-Oct-2-enoyl-CoA in the cytosol. Acyl-CoA dehydrogenase (octanoyl-CoA) (EC 1.3.99.3), encoded by WP_012128249.1 or WP_012128673.1.
- (S)-3-Hydroxyoctanoyl-CoA <=> H2O + Trans-Oct-2-enoyl-CoA in the cytosol. 3-hydroxyacyl-CoA dehydratase (3-hydroxyoctanoyl-CoA) (EC 4.2.1.74), encoded by WP_012126677.1 or WP_012128616.1 or WP_012129135.1.
- Dodecanoyl-CoA (n-C12:0CoA) + FAD => Trans-Dodec-2-enoyl-CoA + FADH2 in the cytosol. Acyl-CoA dehydrogenase (dodecanoyl-CoA) (EC 1.3.99.3), encoded by WP_012128249.1 or WP_012128673.1.
- (S)-3-Hydroxydodecanoyl-CoA <=> Trans-Dodec-2-enoyl-CoA + H2O in the cytosol. 3-hydroxyacyl-CoA dehydratase (3-hydroxydodecanoyl-CoA) (EC 4.2.1.74), encoded by WP_012126677.1 or WP_012128616.1 or WP_012129135.1.
- FAD + Tetradecanoyl-CoA (n-C14:0CoA) <=> FADH2 + Trans-Tetradec-2-enoyl-CoA in the cytosol. Acyl-CoA dehydrogenase (tetradecanoyl-CoA) (EC 1.3.99.3), encoded by WP_012128249.1 or WP_012128673.1.
- Tetradecenoyl-CoA (n-C14:1CoA) <=> Trans-Tetradec-2-enoyl-CoA in the cytosol. 3-cis-2-trans-enoyl-CoA isomerase (EC 5.3.3.8), encoded by WP_011999361.1 or WP_012126677.1 or WP_012129135.1.
- (S)-3-Hydroxytetradecanoyl-CoA <=> H2O + Trans-Tetradec-2-enoyl-CoA in the cytosol. 3-hydroxyacyl-CoA dehydratase (3-hydroxytetradecanoyl-CoA) (EC 4.2.1.74), encoded by WP_012126677.1 or WP_012128616.1 or WP_012129135.1.
- FAD + Stearoyl-CoA (n-C18:0CoA) <=> FADH2 + Trans-Octadec-2-enoyl-CoA in the cytosol. Acyl-CoA dehydrogenase (octadecanoyl-CoA), encoded by WP_012128673.1.
- Octadecenoyl-CoA (n-C18:1CoA) <=> Trans-Octadec-2-enoyl-CoA in the cytosol. 3-cis-2-trans-enoyl-CoA isomerase (EC 5.3.3.8), encoded by WP_011999361.1 or WP_012126677.1 or WP_012129135.1.
- (S)-3-Hydroxyoctadecanoyl-CoA <=> H2O + Trans-Octadec-2-enoyl-CoA in the cytosol. 3-hydroxyacyl-CoA dehydratase (3-hydroxyoctadecanoyl-CoA) (EC 4.2.1.134), encoded by WP_012126677.1 or WP_012128616.1 or WP_012129135.1.
- Hexadecenoyl-CoA (n-C16:1CoA) <=> Trans-Hexadec-2-enoyl-CoA in the cytosol. 3-cis-2-trans-enoyl-CoA isomerase (EC 5.3.3.8), encoded by WP_011999361.1 or WP_012126677.1 or WP_012129135.1.
- FAD + Palmitoyl-CoA (n-C16:0CoA) <=> FADH2 + Trans-Hexadec-2-enoyl-CoA in the cytosol. Acyl-CoA dehydrogenase (hexadecanoyl-CoA) (EC 1.3.99.3), encoded by WP_012128249.1 or WP_012128673.1.
- (S)-3-Hydroxyhexadecanoyl-CoA <=> H2O + Trans-Hexadec-2-enoyl-CoA in the cytosol. 3-hydroxyacyl-CoA dehydratase (3-hydroxyhexadecanoyl-CoA) (EC 4.2.1.74), encoded by WP_012126677.1 or WP_012128616.1 or WP_012129135.1.
- 2 Acetyl-CoA <=> Acetoacetyl-CoA + CoA in the cytosol. Acetyl-CoA C-acetyltransferase (EC 2.3.1.9), encoded by fadA [WP_005426042_1] or WP_012127466.1 or WP_012128617.1 or WP_041853665.1.
- Acetoacetyl-CoA + H+ + NADH <=> (S)-3-Hydroxybutanoyl-CoA + NAD+ in the cytosol. 3-hydroxyacyl-CoA dehydrogenase (acetoacetyl-CoA) (EC 1.1.1.35), encoded by WP_012126677.1 or WP_012128616.1.
- (S)-3-Hydroxybutanoyl-CoA + NAD+ => Acetoacetyl-CoA + H+ + NADH in the cytosol. 3-hydroxyacyl-CoA dehydrogenase (acetoacetyl-CoA) (EC 1.1.1.35), encoded by WP_011999361.1 or WP_012126677.1 or WP_012128616.1.
- Acetoacetyl-CoA + CoA => 2 Acetyl-CoA in the cytosol. 3-ketoacyl-CoA thiolase (EC 2.3.1.9), encoded by fadA [WP_005426042_1] or WP_012128617.1 or WP_012129132.1.
- Acetyl-CoA + Butanoyl-CoA <=> 3-Oxohexanoyl-CoA + CoA in the cytosol. Acetyl-CoA C-acyltransferase (butanoyl-CoA) (r) (EC 2.3.1.9), encoded by fadA [WP_005426042_1] or WP_012128617.1 or WP_041853665.1.
- 3-Oxohexanoyl-CoA + H+ + NADH <=> (S)-3-Hydroxyhexanoyl-CoA + NAD+ in the cytosol. 3-hydroxyacyl-CoA dehydrogenase (3-oxohexanoyl-CoA) (EC 1.1.1.35), encoded by WP_012126677.1 or WP_012128616.1.
- (S)-3-Hydroxyhexanoyl-CoA + NAD+ => 3-Oxohexanoyl-CoA + H+ + NADH in the cytosol. 3-hydroxyacyl-CoA dehydrogenase (3-oxohexanoyl-CoA) (EC 1.1.1.35), encoded by WP_011999361.1 or WP_012126677.1 or WP_012128616.1.
- Acetyl-CoA + Hexanoyl-CoA (n-C6:0CoA) <=> 3-Oxooctanoyl-CoA + CoA in the cytosol. Acetyl-CoA C-acyltransferase (hexanoyl-CoA) (r) (EC 2.3.1.9), encoded by fadA [WP_005426042_1] or WP_012128617.1.
- 3-Oxooctanoyl-CoA + H+ + NADH <=> (S)-3-Hydroxyoctanoyl-CoA + NAD+ in the cytosol. 3-hydroxyacyl-CoA dehydrogenase (3-oxooctanoyl-CoA) (EC 1.1.1.35), encoded by WP_012126677.1 or WP_012128616.1.
- (S)-3-Hydroxyoctanoyl-CoA + NAD+ => 3-Oxooctanoyl-CoA + H+ + NADH in the cytosol. 3-hydroxyacyl-CoA dehydrogenase (3-oxooctanoyl-CoA) (EC 1.1.1.35), encoded by WP_011999361.1 or WP_012126677.1 or WP_012128616.1.
- Acetyl-CoA + Octanoyl-CoA (n-C8:0CoA) <=> 3-Oxodecanoyl-CoA + CoA in the cytosol. Acetyl-CoA C-acyltransferase (octanoyl-CoA) (r) (EC 2.3.1.9), encoded by fadA [WP_005426042_1] or WP_012128617.1.
- 3-Oxodecanoyl-CoA + H+ + NADH <=> (S)-3-Hydroxydecanoyl-CoA + NAD+ in the cytosol. 3-hydroxyacyl-CoA dehydrogenase (3-oxodecanoyl-CoA) (EC 1.1.1.35), encoded by WP_012126677.1 or WP_012128616.1.
- (S)-3-Hydroxydecanoyl-CoA <=> Trans-Dec-2-enoyl-CoA + H2O in the cytosol. 3-hydroxyacyl-CoA dehydratase (3-hydroxydecanoyl-CoA) (EC 4.2.1.74), encoded by WP_012126677.1 or WP_012128616.1 or WP_012129135.1.
- Decanoyl-CoA (n-C10:0CoA) + FAD <=> Trans-Dec-2-enoyl-CoA + FADH2 in the cytosol. Acyl-CoA dehydrogenase (decanoyl-CoA) (EC 1.3.99.3), encoded by WP_012128249.1 or WP_012128673.1.
- (S)-3-Hydroxydecanoyl-CoA + NAD+ => 3-Oxodecanoyl-CoA + H+ + NADH in the cytosol. 3-hydroxyacyl-CoA dehydrogenase (3-oxodecanoyl-CoA) (EC 1.1.1.35), encoded by WP_011999361.1 or WP_012126677.1 or WP_012128616.1.
- Acetyl-CoA + Dodecanoyl-CoA (n-C12:0CoA) <=> 3-Oxotetradecanoyl-CoA + CoA in the cytosol. Acetyl-CoA C-acyltransferase (dodecanoyl-CoA) (r) (EC 2.3.1.9), encoded by fadA [WP_005426042_1] or WP_012128617.1.
- 3-Oxotetradecanoyl-CoA + H+ + NADH <=> (S)-3-Hydroxytetradecanoyl-CoA + NAD+ in the cytosol. 3-hydroxyacyl-CoA dehydrogenase (3-oxotetradecanoyl-CoA) (EC 1.1.1.35), encoded by WP_012126677.1 or WP_012128616.1.
- (S)-3-Hydroxytetradecanoyl-CoA + NAD+ => 3-Oxotetradecanoyl-CoA + H+ + NADH in the cytosol. 3-hydroxyacyl-CoA dehydrogenase (3-oxotetradecanoyl-CoA) (EC 1.1.1.35), encoded by WP_011999361.1 or WP_012126677.1 or WP_012128616.1.
- Acetyl-CoA + Tetradecanoyl-CoA (n-C14:0CoA) <=> 3-Oxohexadecanoyl-CoA + CoA in the cytosol. Acetyl-CoA C-acyltransferase (tetradecanoyl-CoA) (r) (EC 2.3.1.9), encoded by fadA [WP_005426042_1] or WP_012128617.1.
- 3-Oxohexadecanoyl-CoA + H+ + NADH <=> (S)-3-Hydroxyhexadecanoyl-CoA + NAD+ in the cytosol. 3-hydroxyacyl-CoA dehydrogenase (3-oxohexadecanoyl-CoA) (EC 1.1.1.35), encoded by WP_012126677.1 or WP_012128616.1.
- (S)-3-Hydroxyhexadecanoyl-CoA + NAD+ => 3-Oxohexadecanoyl-CoA + H+ + NADH in the cytosol. 3-hydroxyacyl-CoA dehydrogenase (3-oxohexadecanoyl-CoA) (EC 1.1.1.35), encoded by WP_011999361.1 or WP_012126677.1 or WP_012128616.1.
- 3-Oxooctadecanoyl-CoA + CoA <=> Acetyl-CoA + Palmitoyl-CoA (n-C16:0CoA) in the cytosol. Acetyl-CoA acyltransferase (hexadecanoyl-CoA), (r), encoded by fadA [WP_005426042_1] or WP_012128617.1.
- Acetyl-CoA + ATP + Bicarbonate => ADP + H+ + Malonyl-CoA + Phosphate in the cytosol. Acetyl-CoA carboxylase (EC 6.4.1.2), encoded by accD [WP_005439795_1] and accC [WP_005440401_1] and WP_010650042.1 and WP_048813996.1.
- Acyl carrier protein + Malonyl-CoA <=> CoA + Malonyl-[acyl-carrier protein] in the cytosol. Malonyl-CoA-ACP transacylase (EC 2.3.1.86), encoded by WP_021018029.1 or (acpP [WP_004406112_1] and WP_021018029.1).
- Acetoacetyl-ACP + 17 H+ + 5 Malonyl-[acyl-carrier protein] + 12 NADPH => 5 Acyl carrier protein + 5 CO2 + 6 H2O + Myristoyl-ACP (n-C14:0ACP) + 12 NADP+ in the cytosol. Fatty acid biosynthesis (n-C14:0), no gene assigned.
- Acyl carrier protein + Acetyl-CoA <=> Acetyl-ACP + CoA in the cytosol. Acetyl-CoA ACP transacylase (EC 2.3.1.86), encoded by WP_012128458.1 or WP_012128605.1 or WP_012129304.1 or (acpP [WP_004406112_1] and WP_012128458.1).
- Acetyl-ACP + H+ + Malonyl-[acyl-carrier protein] => Acyl carrier protein + Acetoacetyl-ACP + CO2 in the cytosol. Beta-ketoacyl-ACP synthase (EC 2.3.1.86), encoded by fabF [WP_005425696_1] or WP_012128605.1 or WP_012129304.1.
- Glycerol 3-phosphate + 0.14 Cis-hexadec-9-enoyl-[acyl-carrier protein] (n-C16:1) + 0.04 Myristoyl-ACP (n-C14:0ACP) + Cis-octadec-11-enoyl-[acyl-carrier protein] (n-C18:1) + 0.72 Palmitoyl-ACP (n-C16:0ACP) + 0.1 Cis-tetradec-7-enoyl-[acyl-carrier protein] (n-C14:1) => 2 Acyl carrier protein + 0.02 Phosphatidate (E.coli) in the cytosol. Phosphatidic acid synthase (Ecoli), encoded by WP_012128973.1 and WP_021017945.1.
- CTP + H+ + 0.02 Phosphatidate (E.coli) <=> Diphosphate + 0.02 CDPdiacylglycerol (E coli) in the cytosol. CDP-Diacylglycerol synthetase (Ecoli), encoded by C1N50_RS04180 [WP_012128695_1].
- Glycerol 3-phosphate + 0.02 CDPdiacylglycerol (E coli) <=> CMP + H+ + 0.02 Phosphatidylglycerophosphate (Ecoli) in the cytosol. Phosphatidylglycerol synthase (Ecoli), encoded by pgsA [WP_005530466_1].
- H2O + 0.02 Phosphatidylglycerophosphate (Ecoli) => Phosphate + 0.02 Phosphatidylglycerol (Ecoli) in the cytosol. Phosphatidylglycerol phosphate phosphatase (Ecoli) (EC 3.1.3.27), encoded by WP_012127161.1.
- L-Serine + 0.02 CDPdiacylglycerol (E coli) <=> CMP + H+ + 0.02 Phosphatidylserine (Ecoli) in the cytosol. Phosphatidylserine syntase (Ecoli), encoded by pssA [WP_012126555_1].
- H+ + 0.02 Phosphatidylserine (Ecoli) => CO2 + 0.02 Phosphatidylethanolamine (ecoli) in the cytosol. Phosphatidylserine decarboxylase (Ecoli) (EC 4.1.1.65), encoded by WP_012126480.1.
- Acetyl-CoA + H+ + Malonyl-[acyl-carrier protein] => Acetoacetyl-ACP + CO2 + CoA in the cytosol. Beta-ketoacyl-ACP synthase (2) (EC 2.3.1.180), encoded by WP_012126832.1 or WP_012128458.1 or WP_012129304.1.
- Dodecanoyl-ACP (n-C12:0ACP) + 2 H+ + Malonyl-[acyl-carrier protein] + NADPH => (R)-3-Hydroxytetradecanoyl-[acyl-carrier protein] + Acyl carrier protein + CO2 + NADP+ in the cytosol. 3-hydroxy-myristoyl-ACP synthesis, encoded by (fabF [WP_005425696_1] and WP_012128456.1) or (WP_012128456.1 and WP_012128605.1).
- H+ + Malonyl-[acyl-carrier protein] => Acetyl-ACP + CO2 in the cytosol. Malonyl-ACP decarboxylase (EC 4.1.1.87), encoded by WP_012128605.1 or WP_012129304.1.
- 3-Oxododecanoyl-CoA + CoA => Acetyl-CoA + Decanoyl-CoA (n-C10:0CoA) in the cytosol. Acetyl-CoA C-acyltransferase (decanoyl-CoA) (r) (EC 2.3.1.9), encoded by fadA [WP_005426042_1] or WP_012128617.1.
- 3-Oxododecanoyl-CoA + H+ + NADH <=> (S)-3-Hydroxydodecanoyl-CoA + NAD+ in the cytosol. 3-hydroxyacyl-CoA dehydrogenase (3-oxododecanoyl-CoA) (EC 1.1.1.35), encoded by WP_012126677.1 or WP_012128616.1.
- (S)-3-Hydroxydodecanoyl-CoA + NAD+ => 3-Oxododecanoyl-CoA + H+ + NADH in the cytosol. 3-hydroxyacyl-CoA dehydrogenase (3-oxododecanoyl-CoA) (EC 1.1.1.35), encoded by WP_011999361.1 or WP_012126677.1 or WP_012128616.1.
- 3-Oxooctadecanoyl-CoA + H+ + NADH <=> (S)-3-Hydroxyoctadecanoyl-CoA + NAD+ in the cytosol. 3-hydroxyacyl-CoA dehydrogenase (3-oxooctadecanoyl-CoA), peroxisomal (EC 1.1.1.35), encoded by WP_012126677.1 or WP_012128616.1.
- (S)-3-Hydroxyoctadecanoyl-CoA + NAD+ => 3-Oxooctadecanoyl-CoA + H+ + NADH in the cytosol. 3-hydroxyacyl-CoA dehydrogenase (3-oxooctadecanoyl-CoA) (EC 1.1.1.35), encoded by WP_011999361.1 or WP_012126677.1 or WP_012128616.1.

Genes: fadA, WP_012127466.1, WP_012128617.1, WP_041853665.1, accD, accC, WP_010650042.1, WP_048813996.1, WP_012128249.1, WP_012128673.1, WP_012129134.1, WP_012128458.1, WP_012128605.1, WP_012129304.1, acpP, WP_011999361.1, WP_012126677.1, WP_012129135.1, C1N50_RS04180, WP_012128616.1, fabF, WP_012126832.1, WP_012128456.1, WP_012129132.1, WP_021018029.1, WP_012128973.1, WP_021017945.1, WP_012127161.1, pgsA, WP_012126480.1, pssA

Subsystem: Membrane Lipid Metabolism